Pathway: C5-Branched dibasic acid metabolism - Hydrogenophaga sp. YM1
KEGG pathway hyy00660
Organism: Hydrogenophaga sp. YM1 (Prokaryotes > Bacteria > Betaproteobacteria > Hydrogenophaga)
Genes are placed on KEGG's reference pathway by orthology. The organism may not use every step.
Class: Metabolism > Carbohydrate metabolism

Isoleucine biosynthesis, pyruvate => 2-oxobutanoate (module M00535, partly present)
1. Pyruvate => (R)-2-Methylmalate. Reaction R07399. No gene is listed for this step.
2. (R)-2-Methylmalate <=> 2-Methylmaleate. (R)-2-Methylmalate <=> 2-Methylmaleate + H2O (R03896, EC 4.2.1.35). Catalysed by 3-isopropylmalate/(R)-2-methylmalate dehydratase large subunit: leuC (JNX00_15800); 3-isopropylmalate/(R)-2-methylmalate dehydratase small subunit: leuD (JNX00_15810).
3. 2-Methylmaleate <=> D-erythro-3-Methylmalate. 2-Methylmaleate + H2O <=> D-erythro-3-Methylmalate (R03898, EC 4.2.1.35). Catalysed by 3-isopropylmalate/(R)-2-methylmalate dehydratase large subunit: leuC; 3-isopropylmalate/(R)-2-methylmalate dehydratase small subunit: leuD.
4. D-erythro-3-Methylmalate <=> 2-Oxobutanoate. 2-Oxobutanoate + CO2 + NADH + H+ <=> D-erythro-3-Methylmalate + NAD+ (R00994, EC 1.1.1.85). Catalysed by 3-isopropylmalate dehydrogenase: leuB (JNX00_15815).

Further reactions
- Pyruvate => Parapyruvate. Parapyruvate <=> 2 Pyruvate (R00008, EC 4.1.3.17). Catalysed by 4-hydroxy-4-methyl-2-oxoglutarate aldolase: ligK (JNX00_11370), JNX00_19945.
- Pyruvate => (S)-2-Acetolactate. (S)-2-Acetolactate + CO2 <=> 2 Pyruvate (R00226, EC 2.2.1.6). Catalysed by acetolactate synthase I/II/III large subunit: JNX00_03780, JNX00_10260, JNX00_14595; acetolactate synthase I/III small subunit: ilvN (JNX00_14590).
- Itaconate <=> Itaconyl-CoA. ATP + Itaconate + CoA <=> ADP + Orthophosphate + Itaconyl-CoA (R02404, EC 6.2.1.5). Catalysed by succinyl-CoA synthetase alpha subunit: sucD (JNX00_22005); succinyl-CoA synthetase beta subunit: sucC (JNX00_22010).
